De Novo Triacylglycerol Biosynthesis TG(i-24:0/i-21:0/18:0) (SMP0043241, PW044145)

Organism: Homo sapiens
Category: Metabolite Pathway / Metabolic

Reactions and transport
1. NADH + Dihydroxyacetone phosphate + Hydrogen Ion => NAD + Glycerol 3-phosphate; enzyme: Glycerol-3-phosphate dehydrogenase [NAD(+)], cytoplasmic (GPD1)
2. Isotetracosanoyl-CoA + Glycerol 3-phosphate => Coenzyme A + LPA(i-24:0/0:0); enzyme: Glycerol-3-phosphate acyltransferase 1, mitochondrial (GPAM)
3. Isoheneicosanoyl-CoA + LPA(i-24:0/0:0) => Coenzyme A + PA(i-24:0/i-21:0); enzyme: 1-acyl-sn-glycerol-3-phosphate acyltransferase alpha (AGPAT1)
4. PA(i-24:0/i-21:0) + Water => DG(i-24:0/i-21:0/0:0) + Phosphate; enzyme: Phosphatidate phosphatase LPIN1 (LPIN1)
5. Stearoyl-CoA + DG(i-24:0/i-21:0/0:0) => Coenzyme A + TG(i-24:0/i-21:0/18:0); enzyme: Diacylglycerol O-acyltransferase 1 (DGAT1)

Linked pathways
Glycolysis via Dihydroxyacetone phosphate

Proteins
Glycerol-3-phosphate acyltransferase 1, mitochondrial (GPAM, Q9HCL2); Glycerol-3-phosphate dehydrogenase [NAD(+)], cytoplasmic (GPD1, P21695); 1-acyl-sn-glycerol-3-phosphate acyltransferase alpha (AGPAT1, Q99943); Diacylglycerol O-acyltransferase 1 (DGAT1, O75907); Phosphatidate phosphatase LPIN1 (LPIN1, Q14693)

Metabolites
Coenzyme A; DG(i-24:0/i-21:0/0:0); Dihydroxyacetone phosphate; Glycerol 3-phosphate; Hydrogen Ion; Isoheneicosanoyl-CoA; Isotetracosanoyl-CoA; LPA(i-24:0/0:0); NAD; NADH; PA(i-24:0/i-21:0); Phosphate; Stearoyl-CoA; TG(i-24:0/i-21:0/18:0); Water

Description
A triglyceride (TG, triacylglycerol, TAG, or triacylglyceride) is an ester derived from glycerol and three fatty acids. Triglycerides are the main constituents of body fat in humans and other animals, as well as vegetable fat. They are also present in the blood to enable the bidirectional transference of adipose fat and blood glucose from the liver, and are a major component of human skin oils. (Wikipedia) De novo biosynthesis of triglycerides is also known as the phosphatidic acid pathway, and it is mainly associated with the liver and adipose tissue. All membrane-localized enzymes are coloured dark green in the image. First, dihydroxyacetone phosphate (or glycerone phosphate) from glycolysis is used by the cytosolic enzyme glycerol-3-phosphate dehydrogenase [NAD(+)] to synthesize sn-glycerol 3-phosphate. Second, the mitochondrial outer membrane enzyme glycerol-3-phosphate acyltransferase esterifies an acyl-group to the sn-1 position of sn-glycerol 3-phosphate to form 1-acyl-sn-glycerol 3-phosphate (lysophosphatidic acid or LPA). The next three steps are localized to the endoplasmic reticulum membrane. The enzyme 1-acyl-sn-glycerol-3-phosphate acyltransferase converts LPA into phosphatidic acid (1,2-diacyl-sn-glycerol 3-phosphate) by esterifying an acyl-group to the sn-2 position of the glycerol backbone. Next, magnesium-dependent phosphatidate phosphatase catalyzes the conversion of phosphatidic acid into diacylglycerol. Last, the enzyme diacylglycerol O-acyltransferase synthesizes triacylglycerol from diacylglycerol and a fatty acyl-CoA.

References
PMID 18238778, PMID 21873652, PMID 16214399, PMID 8944226, PMID 24549054, PMID 7772607, PMID 14702039, PMID 17974005